Viral life cycle - HIV-1 - Sphingobium sp. SYK-6
KEGG pathway ssy03250
Organism: Sphingobium sp. SYK-6 (Prokaryotes > Bacteria > Alphaproteobacteria > Sphingobium)
The steps and any description are KEGG's general ones. This genome's genes are matched to them by orthology.
Class: Genetic Information Processing > Information processing in viruses

[Genes]
- SLG_00140: peptidyl-prolyl cis-trans isomerase [K03767; EC 5.2.1.8]
- SLG_38850: peptidyl-prolyl cis-trans isomerase [K03767; EC 5.2.1.8]
